Monoterpenoid biosynthesis in an organism or community that the file does not name
Subsystem of 1496.6008.PATRIC.KEGGprot.bhi (csbl/cdifficile_diet_interactions), a genome-scale metabolic model of an organism or community that the file does not name. It holds 4 reactions and 1 gene.
The model file names no subsystems; reactions are grouped by the subsystem or pathway that their identifiers have in BiGG, VMH, KEGG or MetaCyc, so a group may be only a fragment of its pathway.

1. (-)-Limonene,NADPH:oxygen oxidoreductase (6-hydroxylating) (rxn01786_c), EC 1.14.13.48
   Limonene + NADPH + O2 + H+ → (-)-trans-Carveol + H2O + NADP  (cytosol)
   Genes: ag:AAC25032

2. Carveol Dehydrogenase (rxn19263_c), EC 1.1.1.243
   NADP + (-)-trans-Carveol ⇌ Carvol + NADPH + H+  (cytosol)
   Genes: ag:AAC25032

3. (-)-Limonene,NADPH:oxygen oxidoreductase (7-hydroxylating) (rxn01788_c), EC 1.14.13.49
   NADPH + O2 + H+ + Limonene → Perillyl alcohol + H2O + NADP  (cytosol)
   Genes: ag:AAC25032

4. Geranyl-Diphosphate Diphosphate-Lyase [Cyclizing, (-)-Endo-Fenchol-Forming] (rxn01467_c), EC 4.2.3.10
   H2O + Geranyldiphosphate ⇌ Fenchyl alcohol + PPi + H+  (cytosol)